1359155.3 (emmamglass/Bacterial_Pathogens_GENRE_Database): Porphyrin and chlorophyll metabolism
Organism: Anaplasma phagocytophilum str. ApWI1
16 reactions and 15 genes.
The model file names no subsystems; reactions are grouped by the subsystem or pathway that their identifiers have in BiGG, VMH, KEGG or MetaCyc, so a group may be only a fragment of its pathway.
Identifiers like kre:GWK63_00375 are KEGG genes, often of other species, which seem to stand in for this genome's matching genes.

- alpha-Ribazole 5'-phosphate + H2O -> alpha-Ribazole + Phosphate in the cytosol. alpha-ribazole 5-phosphate phosphatase (EC 3.1.3.73), encoded by kre:GWK63_00375.
- Cobalt-precorrin 5B + S-Adenosyl-L-methionine <-> Cobalt-precorrin 6 + S-Adenosyl-homocysteine + H+ in the cytosol. S-Adenosyl-L-Methionine:Cobalt-Precorrin-5B (C1)-Methyltransferase (EC 2.1.1.195), encoded by pth:PTH_0951.
- 4 Fe2+ + O2 + 4 H+ <-> 4 fe3 + 2 H2O in the cytosol. Ferroxidase, Iron Ii:Oxygen Oxidoreductase (EC 1.16.3.1), encoded by apd:YYY_00760.
- tRNA-Glu + ATP + L-Glutamate <-> L-Glutamyl-tRNA-Glu + PPi + AMP + H+ in the cytosol. Glutamate--Trna Ligase (EC 6.1.1.17, 6.1.1.24), encoded by aph:APH_0408 or aph:APH_0072.
- L-Glutamate1-semialdehyde <-> 5-Aminolevulinate in the cytosol. (S)-4-Amino-5-oxopentanoate 4,5-aminomutase (EC 5.4.3.8), encoded by snr:SNOUR_37845.
- 2 5-Aminolevulinate -> Porphobilinogen + 2 H2O + H+ in the cytosol. 5-Aminolevulinate hydro-lyase(adding 5-aminolevulinate and (EC 4.2.1.24), encoded by apd:YYY_03930.
- H2O + 4 Porphobilinogen -> 4 NH3 + Hydroxymethylbilane in the cytosol. (4-[2-carboxyethyl]-3-[carboxymethyl]pyrrol-2-yl)methyltransferase (hydrolysing) (EC 2.5.1.61, 4.3.1.8), encoded by aph:APH_0746.
- Hydroxymethylbilane <-> UroporphyrinogenIII + H2O in the cytosol. Hydroxymethylbilane hydro-lyase(cyclizing) (EC 4.2.1.75), encoded by aph:APH_0354.
- 4 H+ + UroporphyrinogenIII -> 4 CO2 + CoproporphyrinogenIII in the cytosol. Uroporphyrinogen Iii Decarboxylase (EC 4.1.1.37), encoded by aph:APH_0020.
- CoproporphyrinogenIII + O2 + 2 H+ -> ProtoporphyrinogenIX + 2 H2O + 2 CO2 in the cytosol. Coproporphyrinogen Iii Oxidase (EC 1.3.3.3), encoded by aph:APH_0423.
- 3 O2 + 2 ProtoporphyrinogenIX <-> 6 H2O + 2 Protoporphyrin in the cytosol. Protoporphyrinogen-IX:oxygen oxidoreductase (EC 1.3.3.4), no gene assigned.
- Mg + Protoporphyrin + H2O + ATP <-> Mg-protoporphyrin IX + ADP + Phosphate + 3 H+ in the cytosol. Magnesium-protoporphyrin IX chelatase (EC 6.6.1.1), encoded by pfg:AB870_05610.
- Protoporphyrin + Fe2+ <-> Heme + 2 H+ in the cytosol. FCLT (EC 4.99.1.1), encoded by apd:YYY_01265.
- Heme + Farnesyldiphosphate + H2O <-> hemeO + PPi + H+ in the cytosol. Heme O Biosynthesis (EC 2.5.1.-), encoded by aph:APH_1086.
- hemeO <-> hemeA in the cytosol. rxn05121, encoded by aph:APH_0123.
- UroporphyrinogenI + 4 H+ -> CoproporphyrinogenI + 4 CO2 in the cytosol. RXN-10642 (EC 4.1.1.37), encoded by aph:APH_0020.